Organism: Bos taurus
Category: Metabolite Pathway / Metabolic
Propagated by homology from SMP0033648

## Description
A triglyceride (TG, triacylglycerol, TAG, or triacylglyceride) is an ester derived from glycerol and three fatty acids. Triglycerides are the main constituents of body fat in humans and other animals, as well as vegetable fat. They are also present in the blood to enable the bidirectional transference of adipose fat and blood glucose from the liver, and are a major component of human skin oils (Wikipedia). De novo biosynthesis of triglycerides is also known as the phosphatidic acid pathway, and it is mainly associated with the liver and adipose tissue. All membrane-localized enzymes are coloured dark green in the image. First, dihydroxyacetone phosphate (or glycerone phosphate) from glycolysis is used by the cytosolic enzyme glycerol-3-phosphate dehydrogenase [NAD(+)] to synthesize sn-glycerol 3-phosphate. Second, the mitochondrial outer membrane enzyme glycerol-3-phosphate acyltransferase esterifies an acyl-group to the sn-1 position of sn-glycerol 3-phosphate to form 1-acyl-sn-glycerol 3-phosphate (lysophosphatidic acid or LPA). The next three steps are localized to the endoplasmic reticulum membrane. The enzyme 1-acyl-sn-glycerol-3-phosphate acyltransferase converts LPA into phosphatidic acid (1,2-diacyl-sn-glycerol 3-phosphate) by esterifying an acyl-group to the sn-2 position of the glycerol backbone. Next, magnesium-dependent phosphatidate phosphatase catalyzes the conversion of phosphatidic acid into diacylglycerol. Last, the enzyme diacylglycerol O-acyltransferase synthesizes triacylglycerol from diacylglycerol and a fatty acyl-CoA.

## Proteins
Glycerol-3-phosphate dehydrogenase [NAD(+)], cytoplasmic (GPD1, Q5EA88); Dihydroxyacetone phosphate acyltransferase (GNPAT, A4IF87); Lipin 1 (LPIN1, E1BPE8); Diacylglycerol O-acyltransferase 1 (DGAT1, Q8MK44); 1-acyl-sn-glycerol-3-phosphate acyltransferase alpha (AGPAT1, Q95JH2)

## Metabolites
Coenzyme A; DG(20:0/13:0/0:0); Dihydroxyacetone phosphate; Eicosanoyl-CoA; Glycerol 3-phosphate; Hydrogen Ion; Isoheneicosanoyl-CoA; LPA(20:0/0:0); NAD; NADH; PA(20:0/13:0); Phosphate; TG(20:0/13:0/i-21:0); Tridecanoyl-CoA; Water

## Reactions and transport
1. NADH + Dihydroxyacetone phosphate + Hydrogen Ion => NAD + Glycerol 3-phosphate; catalyst: Glycerol-3-phosphate dehydrogenase [NAD(+)], cytoplasmic (GPD1)
2. Eicosanoyl-CoA + Glycerol 3-phosphate => Coenzyme A + LPA(20:0/0:0); catalyst: Dihydroxyacetone phosphate acyltransferase (GNPAT)
3. Transport: LPA(20:0/0:0) [Mitochondrial Outer Membrane] => LPA(20:0/0:0) [Endoplasmic Reticulum Membrane]
4. LPA(20:0/0:0) + Tridecanoyl-CoA => Coenzyme A + PA(20:0/13:0); catalyst: 1-acyl-sn-glycerol-3-phosphate acyltransferase alpha (AGPAT1)
5. Water + PA(20:0/13:0) => Phosphate + DG(20:0/13:0/0:0); catalyst: Lipin 1 (LPIN1)
6. Isoheneicosanoyl-CoA + DG(20:0/13:0/0:0) => Coenzyme A + TG(20:0/13:0/i-21:0); catalyst: Diacylglycerol O-acyltransferase 1 (DGAT1)

## Linked pathways
Glycolysis via Dihydroxyacetone phosphate

## References
PMID 8944226, PMID 16305752, PMID 11860120, PMID 19393038, PMID 11827942, PMID 12077321

Pathway: De Novo Triacylglycerol Biosynthesis TG(20:0/13:0/i-21:0) (SMP0109116, PW110159)